Path2Models BMID000000141638: Aminobenzoate degradation
Organism: Lactococcus lactis subsp. cremoris (strain SK11)
4 reactions and 8 genes.
The model assigns no subsystems; reactions are grouped by the KEGG pathway of their KEGG reaction, so a group may be only a fragment of its pathway. Arrows are two-way because the pipeline did not curate directions.

1. 4-Nitrophenyl phosphate phosphohydrolase (MNXR6332_i), EC 3.1.3.1, 3.1.3.2, 3.1.3.41
   H2O + 4-nitrophenyl phosphate ⇌ H(+) + 4-nitrophenolate + phosphate  (intracellular)
   Genes: LACR_0747 or LACR_1254
   KEGG R03024

2. Benzoyl phosphate phosphohydrolase (MNXR59251_i), EC 3.6.1.7
   H2O + Benzoyl phosphate ⇌ 2 H(+) + benzoate + phosphate  (intracellular)
   Genes: LACR_0622
   KEGG R01421

3. Acylamide aminohydrolase (MNXR9831_i), EC 3.5.1.13, 3.5.1.4, 3.5.5.1
   H2O + benzamide ⇌ NH4(+) + benzoate  (intracellular)
   Genes: LACR_0172
   KEGG R05590

4. R07833 (MNXR60528_i), EC 2.3.1.-
   CoA + 3-hydroxy-5- oxohexanoyl-CoA ⇌ acetyl-CoA(4-) + (S)-3-hydroxybutanoyl-CoA(4-)  (intracellular)
   Genes: LACR_0044 or LACR_0083 or LACR_0233 or LACR_1408
   KEGG R07833